Exchange and demand reactions in Komagataella phaffii GS115 (part 2 of 4)
Subsystem of modelPP_Inulinase (edkerk/pcSecYeastSpecies), a genome-scale metabolic model of Komagataella phaffii GS115. It holds 4392 reactions.

Boundary reactions, cytoplasm, leaves the system: EAR80ym_no_2_rvs_complex; ECOAH1x_no_1_fwd_complex; ECOAH1x_no_2_fwd_complex; ECOAH2p_no_1_fwd_complex; ECOAH2p_no_2_fwd_complex; ECOAH3x_no_1_fwd_complex; ECOAH3x_no_2_fwd_complex; ETFQO_no_1_fwd_complex; ETFQO_no_1_rvs_complex; FACOAE160_no_1_fwd_complex; FACOAE180_no_1_fwd_complex; FACOAL180_no_1_fwd_complex; FACOAL180_no_2_fwd_complex; FACOAL180_no_3_fwd_complex; FACOAL183_no_1_fwd_complex; FACOAL183_no_2_fwd_complex; FACOAL183_no_3_fwd_complex; FALDH2_no_1_fwd_complex; FALGTHLs_no_1_fwd_complex; FEROc_no_1_fwd_complex; FOLD3_no_1_fwd_complex; FRDO_no_1_fwd_complex; FRDO_no_1_rvs_complex; G12MT1_no_1_fwd_complex; G12MT2_no_1_fwd_complex; G13MT_no_1_fwd_complex; G16MT_no_1_fwd_complex; GLCNACPT_no_1_fwd_complex; GLCNACT_no_1_fwd_complex; GLCNACT_no_2_fwd_complex; GLNtm_no_1_fwd_complex; GLNtm_no_1_rvs_complex; GLNTRAT_no_1_fwd_complex; GLNTRATm_no_1_fwd_complex; GLUSy_no_1_fwd_complex; GLYO_no_1_fwd_complex; GLYtm_no_1_fwd_complex; GLYtm_no_1_rvs_complex; GLYTRSm_no_1_fwd_complex; GNK_no_1_fwd_complex; GPDDA2_no_1_fwd_complex; GPIMTer_no_1_fwd_complex; GPIMTer_no_2_fwd_complex; GPIMTer_no_3_fwd_complex; GPIMTer_no_4_fwd_complex; GPIMTer_no_5_fwd_complex; GPIMTer_no_6_fwd_complex; GPIMTer_no_7_fwd_complex; GPIMTer_no_8_fwd_complex; GPIMTer_no_9_fwd_complex; GPIMTer_no_10_fwd_complex; GPIMTer_no_11_fwd_complex; GPIMTer_no_12_fwd_complex; GPIMTer_no_13_fwd_complex; GPIMTer_no_14_fwd_complex; GTHRDHpp_no_1_fwd_complex; GUACYC_no_1_fwd_complex; H5MTer_no_1_fwd_complex; H5MTer_no_2_fwd_complex; H5MTer_no_3_fwd_complex; H5MTer_no_4_fwd_complex; H5MTer_no_5_fwd_complex; H5MTer_no_6_fwd_complex; H5MTer_no_7_fwd_complex; H5MTer_no_8_fwd_complex; H5MTer_no_9_fwd_complex; H5MTer_no_10_fwd_complex; H5MTer_no_11_fwd_complex; H5MTer_no_12_fwd_complex; H5MTer_no_13_fwd_complex; H5MTer_no_14_fwd_complex; H5MTer_no_15_fwd_complex; H6ET3er_no_1_fwd_complex; H6ET3er_no_2_fwd_complex; H6MTer_no_1_fwd_complex; H6MTer_no_1_rvs_complex; H6MTer_no_2_fwd_complex; H6MTer_no_2_rvs_complex; H6MTer_no_3_fwd_complex; H6MTer_no_3_rvs_complex; H6MTer_no_4_fwd_complex; H6MTer_no_4_rvs_complex; H6MTer_no_5_fwd_complex; H6MTer_no_5_rvs_complex; H6MTer_no_6_fwd_complex; H6MTer_no_6_rvs_complex; H6MTer_no_7_fwd_complex; H6MTer_no_7_rvs_complex; H6MTer_no_8_fwd_complex; H6MTer_no_8_rvs_complex; H6MTer_no_9_fwd_complex; H6MTer_no_9_rvs_complex; H6MTer_no_10_fwd_complex; H6MTer_no_10_rvs_complex; H6MTer_no_11_fwd_complex; H6MTer_no_11_rvs_complex; H6MTer_no_12_fwd_complex; H6MTer_no_12_rvs_complex; H6MTer_no_13_fwd_complex; H6MTer_no_13_rvs_complex; H6MTer_no_14_fwd_complex; H6MTer_no_14_rvs_complex; H6MTer_no_15_fwd_complex; H6MTer_no_15_rvs_complex; H6MTg_no_1_fwd_complex; H6MTg_no_1_rvs_complex; HACD1x_no_1_fwd_complex; HACD1x_no_2_fwd_complex; HACD2x_no_1_fwd_complex; HACD2x_no_2_fwd_complex; HACD3x_no_1_fwd_complex; HACD3x_no_2_fwd_complex; HACDp20_no_1_fwd_complex; HACDp20_no_2_fwd_complex; HACDp22_no_1_fwd_complex; HACDp22_no_2_fwd_complex; HACDp24_no_1_fwd_complex; HACDp24_no_2_fwd_complex; HSERTAm_no_1_fwd_complex; HSERTAm_no_1_rvs_complex; HXAND_no_1_fwd_complex; KAS14m_no_1_fwd_complex; KATp20_no_1_fwd_complex; KATp22_no_1_fwd_complex; KATp24_no_1_fwd_complex; KYNAKGAT_no_1_fwd_complex; LFORKYNHYD_no_1_fwd_complex; LPASE_no_1_fwd_complex; LPASE_no_2_fwd_complex; lplipa2_no_1_fwd_complex; lplipa2_no_2_fwd_complex; LTA4H_no_1_fwd_complex; LYSMTF1n_no_1_fwd_complex; LYSMTF1n_no_2_fwd_complex; LYSMTF1n_no_3_fwd_complex; LYSMTF2n_no_1_fwd_complex; LYSMTF2n_no_2_fwd_complex; LYSMTF3n_no_1_fwd_complex; LYSMTF3n_no_2_fwd_complex; M4BET2er_no_1_fwd_complex; M4BET2er_no_1_rvs_complex; M4CET3er_no_1_fwd_complex; M4CET3er_no_1_rvs_complex; MAN1PT2_no_1_fwd_complex; MAN1PT2_no_1_rvs_complex; MAN1PT2_no_2_fwd_complex; MAN1PT2_no_2_rvs_complex; MAOX_no_1_fwd_complex; MAOX_no_2_fwd_complex; MAOX_no_3_fwd_complex.

Boundary reactions, cytoplasm, leaves the system: MCITD_no_1_fwd_complex; ME1_no_1_fwd_complex; MG1er_no_1_fwd_complex; MG2er_no_1_fwd_complex; MG3er_no_1_fwd_complex; MI13PP_no_1_fwd_complex; MI145P6Kc_no_1_fwd_complex; MI145PP_no_1_fwd_complex; MI145PP_no_2_fwd_complex; MI145PP_no_3_fwd_complex; MI145PP_no_4_fwd_complex; MI14PP_no_1_fwd_complex; MI14PP_no_1_rvs_complex; MI14PP_no_2_fwd_complex; MI14PP_no_2_rvs_complex; MI14PP_no_3_fwd_complex; MI14PP_no_3_rvs_complex; MI14PP_no_4_fwd_complex; MI14PP_no_4_rvs_complex; MI3PP_no_1_fwd_complex; MI4PP_no_1_fwd_complex; MI4PP_no_1_rvs_complex; MI4PP_no_2_fwd_complex; MI4PP_no_2_rvs_complex; MI4PP_no_3_fwd_complex; MI4PP_no_3_rvs_complex; MM8Ber_no_1_fwd_complex; MM8Ber_no_2_fwd_complex; MMTSAO_no_1_fwd_complex; NADDP_no_1_fwd_complex; NICRNS_no_1_fwd_complex; NODOx_no_1_fwd_complex; NODOx_no_1_rvs_complex; NP1_no_1_fwd_complex; NP1_no_1_rvs_complex; NTP1_no_1_fwd_complex; NTP1_no_2_fwd_complex; NTP1_no_3_fwd_complex; NTP1_no_4_fwd_complex; NTP1_no_5_fwd_complex; NTP1_no_6_fwd_complex; NTP1_no_7_fwd_complex; NTP1_no_8_fwd_complex; NTP1_no_9_fwd_complex; NTP1_no_10_fwd_complex; NTP1_no_11_fwd_complex; NTP1_no_12_fwd_complex; NTP1_no_13_fwd_complex; NTP1_no_14_fwd_complex; NTP1_no_15_fwd_complex; NTP1_no_16_fwd_complex; NTP1_no_17_fwd_complex; NTP1_no_18_fwd_complex; NTP1_no_19_fwd_complex; NTP1_no_20_fwd_complex; NTP1_no_21_fwd_complex; NTP1_no_22_fwd_complex; NTP1_no_23_fwd_complex; NTP1_no_24_fwd_complex; NTP1_no_25_fwd_complex; NTP1er_no_1_fwd_complex; NTP1er_no_2_fwd_complex; NTP1er_no_3_fwd_complex; NTP1er_no_4_fwd_complex; NTP1g_no_1_fwd_complex; NTP1g_no_2_fwd_complex; NTP1m_no_1_fwd_complex; NTP1m_no_2_fwd_complex; NTP3v_no_1_fwd_complex; NTP3v_no_2_fwd_complex; NTPP1_no_1_fwd_complex; OPAHir_no_1_fwd_complex; P5CRm_no_1_fwd_complex; PDHa1_no_1_fwd_complex; PDHa2_no_1_fwd_complex; PI4PP_no_1_fwd_complex; PIACGT_no_1_fwd_complex; PIACGT_no_1_rvs_complex; PIACGT_no_2_fwd_complex; PIACGT_no_2_rvs_complex; PIPLC_no_1_fwd_complex; pla2_2_no_1_fwd_complex; pla2_2_no_2_fwd_complex; plipa2_no_1_fwd_complex; PPNCL3_no_1_fwd_complex; PROTRSm_no_1_fwd_complex; PUTA3_no_1_fwd_complex; PUTA3_no_1_rvs_complex; PUTA3_no_2_fwd_complex; PUTA3_no_2_rvs_complex; SBTPD_no_1_fwd_complex; SBTPD_no_1_rvs_complex; SERTRSm_no_1_fwd_complex; SPODM_no_1_fwd_complex; SPODM_no_2_fwd_complex; SPODMm_no_1_fwd_complex; SPODMm_no_2_fwd_complex; SPODMm_no_3_fwd_complex; SPODMm_no_4_fwd_complex; TRPS2_no_1_fwd_complex; TRPS2_no_2_fwd_complex; TRPS3r_no_1_fwd_complex; TRPS3r_no_1_rvs_complex; TRPS3r_no_2_fwd_complex; TRPS3r_no_2_rvs_complex; UDPDOLPT_no_1_fwd_complex; UREAt_no_1_fwd_complex; UREAt_no_2_fwd_complex; UREAt_no_3_fwd_complex; UREAt_no_4_fwd_complex; VALt5m_no_1_fwd_complex; VPAMT_no_1_fwd_complex; VPAMT_no_1_rvs_complex; XAND_no_1_fwd_complex; XAO2_no_1_fwd_complex; ABTDG_no_1_fwd_complex; ASNtm_no_1_fwd_complex; ASNtm_no_1_rvs_complex; 3HBCOAHLm_no_1_fwd_complex; GLNFRDOX_no_1_fwd_complex; FCYTB5R_no_1_fwd_complex; FCYTB5R_no_2_fwd_complex; NADHKm_no_1_fwd_complex; OSUCCCL_no_1_fwd_complex; OSUCCCLm_no_1_fwd_complex; ACOAO20p_no_1_fwd_complex; ACOAO22p_no_1_fwd_complex; ACOAO24p_no_1_fwd_complex; ACOAO04p_no_1_fwd_complex; ACOAO06p_no_1_fwd_complex; ACOAO08p_no_1_fwd_complex; GTP89H_no_1_fwd_complex; ICLx_no_1_fwd_complex; TRNAALAMET_no_1_fwd_complex; TRNAALAMET_no_1_rvs_complex; TRNAGUAMETc_no_1_fwd_complex; TRNAGUAMETc_no_1_rvs_complex; TRNAGUAMETm_no_1_fwd_complex; TRNAGUAMETm_no_1_rvs_complex; AKGDH1_no_1_fwd_complex; CYSTH2SS_no_1_fwd_complex; FOLR_no_1_fwd_complex; E3MMALOR_no_1_fwd_complex; DOLPPP_no_1_fwd_complex; TRNADMPPT_no_1_fwd_complex; HISTD_no_1_fwd_complex; PCH_no_1_fwd_complex; AGL_PP_no_1_fwd_complex; AGL_PP_no_2_fwd_complex; PAL_PP_no_1_fwd_complex.

Boundary reactions, cytoplasm, leaves the system: PAL_PP_no_2_fwd_complex; HXDCALOR_no_1_fwd_complex; DHORDm_no_1_fwd_complex; DHORDm_no_1_rvs_complex; ICDOXSUC_no_1_fwd_complex; ICDOXSUCm_no_1_fwd_complex; 2OXOADOX_no_1_fwd_complex; 2OXOADOX_no_2_fwd_complex; PGH_no_1_fwd_complex; PETH_no_1_fwd_complex; PEH_no_1_fwd_complex; URATEHO_no_1_fwd_complex; OLIGOPK_no_1_fwd_complex; OLIGOPK_no_1_rvs_complex; OLIGOPK_no_2_fwd_complex; OLIGOPK_no_2_rvs_complex; OLIGOPK_no_3_fwd_complex; OLIGOPK_no_3_rvs_complex; FCYTDESAT18_no_1_fwd_complex; FCYTDESAT18_no_2_fwd_complex; FOLR2m_no_1_fwd_complex; FOLR2m_no_1_rvs_complex; CHTNDAe_no_1_fwd_complex; NARGNHOX_no_1_fwd_complex; FICYTCS_no_1_fwd_complex; PDHbrm_no_1_fwd_complex; GALURUT_no_1_fwd_complex; GALURUT_no_1_rvs_complex; 3OASTO_no_1_fwd_complex; 3OASTO_no_1_rvs_complex; ECOAH9p_no_1_fwd_complex; ECOAH10p_no_1_fwd_complex; ECOAH12p_no_1_fwd_complex; SBTK6_no_1_fwd_complex; SBTK6_no_2_fwd_complex; SBTK6_no_3_fwd_complex; SBTK6_no_4_fwd_complex; HISTD1_no_1_fwd_complex; RNAUUM_no_1_fwd_complex; RNAUUM_no_1_rvs_complex; RNAUUM_no_2_fwd_complex; RNAUUM_no_2_rvs_complex; RNAUUM_no_3_fwd_complex; RNAUUM_no_3_rvs_complex; TRNAPSURI_no_1_fwd_complex; TRNAPSURI_no_1_rvs_complex; TRNAPSURI_no_2_fwd_complex; TRNAPSURI_no_2_rvs_complex; TRNAPSURI_no_3_fwd_complex; TRNAPSURI_no_3_rvs_complex; TRNAPSURI_no_4_fwd_complex; TRNAPSURI_no_4_rvs_complex; TRNAPSURI_no_5_fwd_complex; TRNAPSURI_no_5_rvs_complex; TRNAPSURIm_no_1_fwd_complex; TRNAPSURIm_no_1_rvs_complex; TRNAPSURIm_no_2_fwd_complex; TRNAPSURIm_no_2_rvs_complex; 4NPHPP_no_1_fwd_complex; PTPPALDHT_no_1_fwd_complex; PTPPALDHT_no_2_fwd_complex; MCPSULT_no_1_fwd_complex; ARDENDR_no_1_fwd_complex; ARDENDR_no_2_fwd_complex; ARDENDR_no_3_fwd_complex; ARDENDR_no_4_fwd_complex; ARDENDR_no_5_fwd_complex; ARDENDR_no_6_fwd_complex; 13DAMPPO_no_1_fwd_complex; 13DAMPPO_no_2_fwd_complex; 13DAMPPO_no_3_fwd_complex; AKGDH2_no_1_fwd_complex; ARGTRNATR_no_1_fwd_complex; GLUAATRANS_no_1_fwd_complex; GLUAATRANS_no_1_rvs_complex; ASPTRNAQL_no_1_fwd_complex; ASPTRNAQLm_no_1_fwd_complex; NTMELYSH_no_1_fwd_complex; NTMELYSH_no_2_fwd_complex; LPEAT_PP_no_1_fwd_complex; OXPTPH_no_1_fwd_complex; ALACPYRL_no_1_fwd_complex; ALACPYRL_no_2_fwd_complex; 4HTHBDH_no_1_fwd_complex; 4HTHBDH_no_1_rvs_complex; BTNCBXLH_no_1_fwd_complex; UPPDC2_no_1_fwd_complex; FAPTPAH_no_1_fwd_complex; 25DAPTPM_no_1_fwd_complex; 3H3M2OPR_no_1_fwd_complex; 3H3M2OPS_no_1_fwd_complex; BTNAPOCL_no_1_fwd_complex; DHDPP_no_1_fwd_complex; DHDPP_no_2_fwd_complex; GPIAT_no_1_fwd_complex; GPIAT_no_1_rvs_complex; GPIAT_no_2_fwd_complex; GPIAT_no_2_rvs_complex; CERASE224_no_1_fwd_complex; CERASE224_no_2_fwd_complex; CERASE226_no_1_fwd_complex; CERASE226_no_2_fwd_complex; 5HIURATEH_no_1_fwd_complex; PAOX_no_1_fwd_complex; PAOX_no_2_fwd_complex; PAOX_no_3_fwd_complex; MI3PS_no_1_fwd_complex; DKMPPDb_no_1_fwd_complex; DKMPPDa_no_1_fwd_complex; CYSST_no_1_fwd_complex; OGLYCOS_no_1_fwd_complex; OGLYCOS_no_1_rvs_complex; OGLYCOS_no_2_fwd_complex; OGLYCOS_no_2_rvs_complex; OGLYCOS_no_3_fwd_complex; OGLYCOS_no_3_rvs_complex; OGLYCOS_no_4_fwd_complex; OGLYCOS_no_4_rvs_complex; OACPN6OT_no_1_fwd_complex; PN6OLST_no_1_fwd_complex; OACPSST_no_1_fwd_complex; LPACPN6LPT_no_1_fwd_complex; LPTAYYLT_no_1_fwd_complex; LPPROTL_no_1_fwd_complex; SERSECTRSm_no_1_fwd_complex; SERSECTRS_no_1_fwd_complex; APCADVS_no_1_fwd_complex; SLD_no_1_fwd_complex; SLD_no_1_rvs_complex; DOLPMT5_no_1_fwd_complex; 16MANASE_no_1_fwd_complex; 16MANASE_no_1_rvs_complex; MLCLPNAT_no_1_fwd_complex; CLPNAH_no_1_fwd_complex; CLPNAH_no_2_fwd_complex; DAHSS_no_1_fwd_complex; Coq1_no_1_fwd_complex; Coq1_no_2_fwd_complex; TRNADHUS_no_1_fwd_complex; TRNADHUS_no_2_fwd_complex; PI1456PP_no_1_fwd_complex; ALTOX_no_1_fwd_complex; L_LACDm_no_1_fwd_complex; L_LACDm_no_2_fwd_complex; D_LACt_no_1_fwd_complex; D_LACt_no_1_rvs_complex; L_LACt_no_1_fwd_complex; L_LACt_no_1_rvs_complex; H2Stm_no_1_fwd_complex; H2Stm_no_1_rvs_complex.

Boundary reactions, cytoplasm, leaves the system: METtm_no_1_fwd_complex; METtm_no_1_rvs_complex; TRPtm_no_1_fwd_complex; TYRtm_no_1_fwd_complex; CYStm_no_1_fwd_complex; CYStm_no_1_rvs_complex; NADtm_no_1_fwd_complex; NADtm_no_1_rvs_complex; NADtm_no_2_fwd_complex; NADtm_no_2_rvs_complex; MALSUCCtm_no_1_fwd_complex; MALSUCCtm_no_1_rvs_complex; MALSUCCtm_no_2_fwd_complex; MALSUCCtm_no_2_rvs_complex; AKGMALtm_no_1_fwd_complex; THRtm_no_1_fwd_complex; 2HETHPPtm_no_1_fwd_complex; 2HETHPPtm_no_1_rvs_complex; SERtm_no_1_fwd_complex; FA183COAabcp_no_1_fwd_complex; FA183COAabcp_no_2_fwd_complex; FA240COAabcp_no_1_fwd_complex; FA240COAabcp_no_2_fwd_complex; FA260COAabcp_no_1_fwd_complex; FA260COAabcp_no_2_fwd_complex; ODCALOR_no_1_fwd_complex; ODCALOR_no_1_rvs_complex; 34HPPOR_no_1_fwd_complex; FLDO_no_1_fwd_complex; FLDO_no_2_fwd_complex; FTHFCLm_no_1_fwd_complex; FUMAC_no_1_fwd_complex; NTP3_no_1_fwd_complex; P5CDm_no_1_fwd_complex; PROtm_no_1_fwd_complex; PROtm_no_1_rvs_complex; RNA_no_1_fwd_complex; RNA_no_2_fwd_complex; RNA_no_3_fwd_complex; RNA_no_4_fwd_complex; RNA_no_5_fwd_complex; RNA_no_6_fwd_complex; RNA_no_7_fwd_complex; RNA_no_8_fwd_complex; RNA_no_9_fwd_complex; RNA_no_10_fwd_complex; RNA_no_11_fwd_complex; RNA_no_12_fwd_complex; DNA_no_1_fwd_complex; DNA_no_2_fwd_complex; DNA_no_3_fwd_complex; DNA_no_4_fwd_complex; PItv_no_1_fwd_complex; PItv_no_1_rvs_complex; ACACT9p_no_1_fwd_complex; ACACT9p_no_2_fwd_complex; ACACT9p_no_3_fwd_complex; ACOAO9p_no_1_fwd_complex; CERS124_no_1_fwd_complex; CERS124_no_2_fwd_complex; CERS126_no_1_fwd_complex; CERS126_no_2_fwd_complex; CERS224_no_1_fwd_complex; CERS224_no_2_fwd_complex; CERS226_no_1_fwd_complex; CERS226_no_2_fwd_complex; FA182COAabcp_no_1_fwd_complex; FA182COAabcp_no_2_fwd_complex; LGTHL_no_1_fwd_complex; PDE1_no_1_fwd_complex; PDE1_no_2_fwd_complex; PDE4_no_1_fwd_complex; TREHe_no_1_fwd_complex; PSERDv_PP_no_1_fwd_complex; CDPDGPm_PP_no_1_fwd_complex; CDPDGPm_PP_no_1_rvs_complex; 13BGH_no_1_fwd_complex; 13BGH_no_2_fwd_complex; 13BGH_no_3_fwd_complex; 13BGH_no_4_fwd_complex; 13GS_no_1_fwd_complex; 13GS_no_2_fwd_complex; 13GS_no_3_fwd_complex; 13GS_no_4_fwd_complex; 13GS_no_5_fwd_complex; 13GS_no_6_fwd_complex; 3DSPHR_no_1_fwd_complex; 3HAO_no_1_fwd_complex; AATA_no_1_fwd_complex; AATA_no_1_rvs_complex; ABTA_no_1_fwd_complex; ABTA_no_2_fwd_complex; ABUTDm_no_1_fwd_complex; ABUTDm_no_2_fwd_complex; ABUTDm_no_3_fwd_complex; ABUTDm_no_4_fwd_complex; ACACT1_no_1_fwd_complex; ACACT4p_no_1_fwd_complex; ACACT4p_no_2_fwd_complex; ACACT4p_no_3_fwd_complex; ACACT5p_no_1_fwd_complex; ACACT5p_no_2_fwd_complex; ACACT5p_no_3_fwd_complex; ACACT6p_no_1_fwd_complex; ACACT6p_no_2_fwd_complex; ACACT6p_no_3_fwd_complex; ACACT7p_no_1_fwd_complex; ACACT7p_no_2_fwd_complex; ACACT7p_no_3_fwd_complex; ACACT8p_no_1_fwd_complex; ACACT8p_no_2_fwd_complex; ACACT8p_no_3_fwd_complex; ACCOACr_no_1_fwd_complex; ACCOACr_no_1_rvs_complex; ACGAM6PS_no_1_fwd_complex; ACGAM6PS_no_1_rvs_complex; ACGAMPM_no_1_fwd_complex; ACGAMPM_no_1_rvs_complex; ACGKm_no_1_fwd_complex; ACGSm_no_1_fwd_complex; ACGSm_no_2_fwd_complex; ACLSm_no_1_fwd_complex; ACOAO4p_no_1_fwd_complex; ACOAO5p_no_1_fwd_complex; ACOAO6p_no_1_fwd_complex; ACOAO7p_no_1_fwd_complex; ACOAO8p_no_1_fwd_complex; ACOATA_no_1_fwd_complex; ACOATA_no_1_rvs_complex; ACOATAm_no_1_fwd_complex; ACOATAm_no_1_rvs_complex; ACOATAm_no_2_fwd_complex; ACOATAm_no_2_rvs_complex; ACOATAm_no_3_fwd_complex; ACOATAm_no_3_rvs_complex; ACOATAm_no_4_fwd_complex; ACOATAm_no_4_rvs_complex; ACOATAm_no_5_fwd_complex; ACOATAm_no_5_rvs_complex; ACOATAm_no_6_fwd_complex; ACOATAm_no_6_rvs_complex; ACONT_no_1_fwd_complex; ACONT_no_1_rvs_complex; ACONTm_no_1_fwd_complex; ACONTm_no_1_rvs_complex; ACONTm_no_2_fwd_complex; ACONTm_no_2_rvs_complex; ACOTAim_no_1_fwd_complex; ACS_no_1_fwd_complex; ACS_no_2_fwd_complex.

Boundary reactions, cytoplasm, leaves the system: ADCL_no_1_fwd_complex; ADCS_no_1_fwd_complex; ADK1m_no_1_fwd_complex; ADK1m_no_1_rvs_complex; ADMDC_no_1_fwd_complex; ADNCYC_no_1_fwd_complex; ADNCYC_no_2_fwd_complex; ADNK1_no_1_fwd_complex; ADPT_no_1_fwd_complex; ADSK_no_1_fwd_complex; ADSL1r_no_1_fwd_complex; ADSL1r_no_1_rvs_complex; ADSL2r_no_1_fwd_complex; ADSL2r_no_1_rvs_complex; ADSS_no_1_fwd_complex; AGAT_PP_no_1_fwd_complex; AGAT_PP_no_2_fwd_complex; AGPRim_no_1_fwd_complex; AHCi_no_1_fwd_complex; AICART_no_1_fwd_complex; AICART_no_1_rvs_complex; AIRCr_no_1_fwd_complex; AIRCr_no_1_rvs_complex; AKGDbm_no_1_fwd_complex; AKGDbm_no_2_fwd_complex; AKGDbm_no_3_fwd_complex; AKP1_no_1_fwd_complex; ALASm_no_1_fwd_complex; ALATA_L_no_1_fwd_complex; ALATA_L_no_1_rvs_complex; ALATRS_no_1_fwd_complex; ALCD19y_no_1_fwd_complex; ALCD19y_no_2_fwd_complex; ALCD2x_no_1_fwd_complex; ALCD2x_no_1_rvs_complex; ALCD2x_no_2_fwd_complex; ALCD2x_no_2_rvs_complex; ALCD2x_no_3_fwd_complex; ALCD2x_no_3_rvs_complex; ALDD19x_no_1_fwd_complex; ALDD2xm_no_1_fwd_complex; ALDD2xm_no_2_fwd_complex; ALDD2xm_no_3_fwd_complex; ALDD2xm_no_4_fwd_complex; ALLTAHr_no_1_fwd_complex; ALLTAHr_no_1_rvs_complex; ALLTNr_no_1_fwd_complex; ALLTNr_no_1_rvs_complex; ALLTNti_no_1_fwd_complex; ALLTNti_no_2_fwd_complex; ALLTNti_no_3_fwd_complex; ALPHNH_no_1_fwd_complex; AMETtm_no_1_fwd_complex; AMETtm_no_1_rvs_complex; AMID3_no_1_fwd_complex; AMPDA_no_1_fwd_complex; ANPRT_no_1_fwd_complex; ANS_no_1_fwd_complex; ANS_no_2_fwd_complex; ANS_no_3_fwd_complex; AP4AHr_no_1_fwd_complex; AP4AHr_no_1_rvs_complex; ARGN_no_1_fwd_complex; ARGN_no_2_fwd_complex; ARGSL_no_1_fwd_complex; ARGSL_no_1_rvs_complex; ARGSSr_no_1_fwd_complex; ARGSSr_no_1_rvs_complex; ARGTRS_no_1_fwd_complex; ARGTRSm_no_1_fwd_complex; ASADi_no_1_fwd_complex; ASNN_no_1_fwd_complex; ASNN_no_2_fwd_complex; ASNS1_no_1_fwd_complex; ASNS1_no_2_fwd_complex; ASNTRS_no_1_fwd_complex; ASNTRSm_no_1_fwd_complex; ASPCT_no_1_fwd_complex; ASPKi_no_1_fwd_complex; ASPTA_no_1_fwd_complex; ASPTA_no_1_rvs_complex; ASPTAm_no_1_fwd_complex; ASPTAm_no_1_rvs_complex; ASPTAp_no_1_fwd_complex; ASPTAp_no_1_rvs_complex; ASPTRS_no_1_fwd_complex; ASPTRSm_no_1_fwd_complex; ATP2tp_H_no_1_fwd_complex; ATP2tp_H_no_2_fwd_complex; ATPATF1_no_1_fwd_complex; ATPPRT_no_1_fwd_complex; ATPS3m_no_1_fwd_complex; ATPS3v_no_1_fwd_complex; ATPtp_H_no_1_fwd_complex; ATPtp_H_no_2_fwd_complex; BACCL_no_1_fwd_complex; BPNT_no_1_fwd_complex; BTSr_no_1_fwd_complex; BTSr_no_1_rvs_complex; C14STR_no_1_fwd_complex; C14STR_no_2_fwd_complex; C22STDS_no_1_fwd_complex; C22STDS_no_2_fwd_complex; C24STRer_no_1_fwd_complex; C24STRer_no_2_fwd_complex; C3STDH1_no_1_fwd_complex; C3STKR1_no_1_fwd_complex; C4STMO1_no_1_fwd_complex; C5STDS_no_1_fwd_complex; C8STI_no_1_fwd_complex; CATp_no_1_fwd_complex; CBPS_no_1_fwd_complex; CBPS_no_2_fwd_complex; CHLPCTD_no_1_fwd_complex; CHOLK_no_1_fwd_complex; CHORM_no_1_fwd_complex; CHORM_no_2_fwd_complex; CHORS_no_1_fwd_complex; CHRPL_no_1_fwd_complex; CHRPL_no_2_fwd_complex; CHTNS_no_1_fwd_complex; CHTNS_no_2_fwd_complex; CHTNS_no_3_fwd_complex; CITtam_no_1_fwd_complex; CITtam_no_1_rvs_complex; CITtam_no_2_fwd_complex; CITtam_no_2_rvs_complex; CITtam_no_3_fwd_complex; CITtam_no_3_rvs_complex; CITtcm_no_1_fwd_complex; CITtcm_no_1_rvs_complex; CITtcm_no_2_fwd_complex; CITtcm_no_2_rvs_complex; CLPNSm_PP_no_1_fwd_complex; CPPPGO_no_1_fwd_complex; CRNCARtm_no_1_fwd_complex; CSm_no_1_fwd_complex; CSNATm_no_1_fwd_complex; CSNATm_no_1_rvs_complex; CSNATm_no_2_fwd_complex; CSNATm_no_2_rvs_complex; CSNATp_no_1_fwd_complex; CSNATp_no_1_rvs_complex; CSNATr_no_1_fwd_complex; CSNATr_no_1_rvs_complex; CSNATr_no_2_fwd_complex; CSNATr_no_2_rvs_complex; CSND_no_1_fwd_complex; CSp_no_1_fwd_complex; CTPS1_no_1_fwd_complex.

Boundary reactions, cytoplasm, leaves the system: CYSS_no_1_fwd_complex; CYSTGL_no_1_fwd_complex; CYSTL_no_1_fwd_complex; CYSTRS_no_1_fwd_complex; CYSTS_no_1_fwd_complex; CYTD_no_1_fwd_complex; CYTDK2_no_1_fwd_complex; CYTK1_no_1_fwd_complex; CYTK1_no_1_rvs_complex; CYTK2_no_1_fwd_complex; CYTK2_no_1_rvs_complex; DADK_no_1_fwd_complex; DADK_no_1_rvs_complex; DAGCPT_PP_no_1_fwd_complex; DAGPYP_PP_no_1_fwd_complex; DAGPYP_PP_no_2_fwd_complex; DAGPYP_PP_no_3_fwd_complex; DAGPYPer_PP_no_1_fwd_complex; DAGPYPer_PP_no_2_fwd_complex; DB4PS_no_1_fwd_complex; DCMPDA_no_1_fwd_complex; DCMPDA_no_1_rvs_complex; DDPA_no_1_fwd_complex; DDPA_no_2_fwd_complex; DDPA_no_3_fwd_complex; DGK1_no_1_fwd_complex; DGK1_no_1_rvs_complex; DHAD1m_no_1_fwd_complex; DHAD2m_no_1_fwd_complex; DHAK_no_1_fwd_complex; DHFRi_no_1_fwd_complex; DHFS_no_1_fwd_complex; DHFS_no_2_fwd_complex; DHNPAm_no_1_fwd_complex; DHORTS_no_1_fwd_complex; DHORTS_no_1_rvs_complex; DHORTS_no_2_fwd_complex; DHORTS_no_2_rvs_complex; DHQS_no_1_fwd_complex; DHQTi_no_1_fwd_complex; DIPS_no_1_fwd_complex; D_LACDm_no_1_fwd_complex; D_LACDm_no_2_fwd_complex; D_LACDm_no_3_fwd_complex; D_LACt2_no_1_fwd_complex; DMATT_no_1_fwd_complex; DMATT_no_2_fwd_complex; DOLPMTcer_no_1_fwd_complex; DPCOAK_no_1_fwd_complex; DPMVD_no_1_fwd_complex; DPR_no_1_fwd_complex; DTMPK_no_1_fwd_complex; DTMPK_no_1_rvs_complex; DURIPP_no_1_fwd_complex; DURIPP_no_1_rvs_complex; DUTPDP_no_1_fwd_complex; DUTPDP_no_2_fwd_complex; ECOAH11p_no_1_fwd_complex; ECOAH11p_no_1_rvs_complex; ECOAH11p_no_2_fwd_complex; ECOAH11p_no_2_rvs_complex; ECOAH4p_no_1_fwd_complex; ECOAH4p_no_1_rvs_complex; ECOAH4p_no_2_fwd_complex; ECOAH4p_no_2_rvs_complex; ECOAH5p_no_1_fwd_complex; ECOAH5p_no_1_rvs_complex; ECOAH5p_no_2_fwd_complex; ECOAH5p_no_2_rvs_complex; ECOAH6p_no_1_fwd_complex; ECOAH6p_no_1_rvs_complex; ECOAH6p_no_2_fwd_complex; ECOAH6p_no_2_rvs_complex; ECOAH7p_no_1_fwd_complex; ECOAH7p_no_1_rvs_complex; ECOAH7p_no_2_fwd_complex; ECOAH7p_no_2_rvs_complex; ECOAH8p_no_1_fwd_complex; ECOAH8p_no_1_rvs_complex; ECOAH8p_no_2_fwd_complex; ECOAH8p_no_2_rvs_complex; EHGLAT_no_1_fwd_complex; EHGLAT_no_2_fwd_complex; ENO_no_1_fwd_complex; ENO_no_1_rvs_complex; ETHAK_no_1_fwd_complex; ETHAPT_PP_no_1_fwd_complex; ETHAPT_PP_no_1_rvs_complex; FA120ACPH_no_1_fwd_complex; FA120ACPH_no_1_rvs_complex; FA140ACPH_no_1_fwd_complex; FA140ACPH_no_1_rvs_complex; FA140COAabcp_no_1_fwd_complex; FA140COAabcp_no_2_fwd_complex; FA160ACPH_no_1_fwd_complex; FA160ACPH_no_1_rvs_complex; FA160COAabcp_no_1_fwd_complex; FA160COAabcp_no_2_fwd_complex; FA180ACPH_no_1_fwd_complex; FA180ACPH_no_1_rvs_complex; FA180COAabcp_no_1_fwd_complex; FA180COAabcp_no_2_fwd_complex; FA181COAabcp_no_1_fwd_complex; FA181COAabcp_no_2_fwd_complex; FACOAL160_no_1_fwd_complex; FACOAL160_no_2_fwd_complex; FACOAL160_no_3_fwd_complex; FACOAL181_no_1_fwd_complex; FACOAL181_no_2_fwd_complex; FACOAL181_no_3_fwd_complex; FACOAL182_no_1_fwd_complex; FACOAL182_no_2_fwd_complex; FACOAL182_no_3_fwd_complex; FADFMNtm_no_1_fwd_complex; FBA_no_1_fwd_complex; FBA_no_1_rvs_complex; FBA_no_2_fwd_complex; FBA_no_2_rvs_complex; FBP_no_1_fwd_complex; FBP26_no_1_fwd_complex; FBP26_no_2_fwd_complex; FCLTm_no_1_fwd_complex; FDH_no_1_fwd_complex; FDH_no_2_fwd_complex; FE2t_no_1_fwd_complex; FE2t_no_2_fwd_complex; FKYNH_no_1_fwd_complex; FMETTRSm_no_1_fwd_complex; FMNAT_no_1_fwd_complex; FRTT_no_1_fwd_complex; FTHFCL_no_1_fwd_complex; FTHFLi_no_1_fwd_complex; FUM_no_1_fwd_complex; FUM_no_1_rvs_complex; FUMm_no_1_fwd_complex; FUMm_no_1_rvs_complex; G3PD1ir_no_1_fwd_complex; G3PD1irm_no_1_fwd_complex; G3PDm_no_1_fwd_complex; G3PT_no_1_fwd_complex; G5SD_no_1_fwd_complex; G6PDH2_no_1_fwd_complex; GALU_no_1_fwd_complex; GALU_no_1_rvs_complex; GAPD_no_1_fwd_complex; GAPD_no_1_rvs_complex; GARFTi_no_1_fwd_complex; GAT2_PP_no_1_fwd_complex; GAT2_PP_no_2_fwd_complex; GCCam_no_1_fwd_complex.

Boundary reactions, cytoplasm, leaves the system: GCCam_no_1_rvs_complex; GCCam_no_2_fwd_complex; GCCam_no_2_rvs_complex; GCCam_no_3_fwd_complex; GCCam_no_3_rvs_complex; GCCam_no_4_fwd_complex; GCCam_no_4_rvs_complex; GCCbim_no_1_fwd_complex; GCCbim_no_2_fwd_complex; GCCbim_no_3_fwd_complex; GCCbim_no_4_fwd_complex; GCCcm_no_1_fwd_complex; GCCcm_no_1_rvs_complex; GCCcm_no_2_fwd_complex; GCCcm_no_2_rvs_complex; GCCcm_no_3_fwd_complex; GCCcm_no_3_rvs_complex; GCCcm_no_4_fwd_complex; GCCcm_no_4_rvs_complex; GF6PTA_no_1_fwd_complex; GHMT2r_no_1_fwd_complex; GHMT2r_no_1_rvs_complex; GHMT2rm_no_1_fwd_complex; GHMT2rm_no_1_rvs_complex; GK1_no_1_fwd_complex; GK1_no_1_rvs_complex; GLCGSD_no_1_fwd_complex; GLCGSD_no_2_fwd_complex; GLCP_no_1_fwd_complex; GLCS2_no_1_fwd_complex; GLCS2_no_2_fwd_complex; GLNS_no_1_fwd_complex; GLNTRS_no_1_fwd_complex; GLPT_no_1_fwd_complex; GLU5K_no_1_fwd_complex; GLUCYS_no_1_fwd_complex; GLUDC_no_1_fwd_complex; GLUDC_no_2_fwd_complex; GLUDxi_no_1_fwd_complex; GLUDyi_no_1_fwd_complex; GLUPRT_no_1_fwd_complex; GLUSx_no_1_fwd_complex; GLUTRS_no_1_fwd_complex; GLUTRSm_no_1_fwd_complex; GLYCt_no_1_fwd_complex; GLYCt_no_1_rvs_complex; GLYCt_no_2_fwd_complex; GLYCt_no_2_rvs_complex; GLYCt_no_3_fwd_complex; GLYCt_no_3_rvs_complex; GLYK_no_1_fwd_complex; GLYOX_no_1_fwd_complex; GLYTRS_no_1_fwd_complex; GMPS2_no_1_fwd_complex; GND_no_1_fwd_complex; GPDDA1_no_1_fwd_complex; GPDDA1_no_2_fwd_complex; GRTT_no_1_fwd_complex; GRTT_no_2_fwd_complex; GTHO_no_1_fwd_complex; GTHO_no_2_fwd_complex; GTHO_no_3_fwd_complex; GTHOm_no_1_fwd_complex; GTHOm_no_2_fwd_complex; GTHPm_no_1_fwd_complex; GTHPm_no_2_fwd_complex; GTHS_no_1_fwd_complex; GTPCII_no_1_fwd_complex; GTPH1_no_1_fwd_complex; GTPH1_no_2_fwd_complex; GUAD_no_1_fwd_complex; GUAPRT_no_1_fwd_complex; H2Ot_no_1_fwd_complex; H2Ot_no_1_rvs_complex; HACD10p_no_1_fwd_complex; HACD10p_no_1_rvs_complex; HACD10p_no_2_fwd_complex; HACD10p_no_2_rvs_complex; HACD10p_no_3_fwd_complex; HACD10p_no_3_rvs_complex; HACD4p_no_1_fwd_complex; HACD4p_no_1_rvs_complex; HACD4p_no_2_fwd_complex; HACD4p_no_2_rvs_complex; HACD4p_no_3_fwd_complex; HACD4p_no_3_rvs_complex; HACD5p_no_1_fwd_complex; HACD5p_no_1_rvs_complex; HACD5p_no_2_fwd_complex; HACD5p_no_2_rvs_complex; HACD5p_no_3_fwd_complex; HACD5p_no_3_rvs_complex; HACD6p_no_1_fwd_complex; HACD6p_no_1_rvs_complex; HACD6p_no_2_fwd_complex; HACD6p_no_2_rvs_complex; HACD6p_no_3_fwd_complex; HACD6p_no_3_rvs_complex; HACD7p_no_1_fwd_complex; HACD7p_no_1_rvs_complex; HACD7p_no_2_fwd_complex; HACD7p_no_2_rvs_complex; HACD7p_no_3_fwd_complex; HACD7p_no_3_rvs_complex; HACD8p_no_1_fwd_complex; HACD8p_no_1_rvs_complex; HACD8p_no_2_fwd_complex; HACD8p_no_2_rvs_complex; HACD8p_no_3_fwd_complex; HACD8p_no_3_rvs_complex; HACNHm_no_1_fwd_complex; HACNHm_no_1_rvs_complex; HCITSm_no_1_fwd_complex; HCITSm_no_2_fwd_complex; HCYSMT_no_1_fwd_complex; HCYSMT_no_2_fwd_complex; HETZK_no_1_fwd_complex; HETZK_no_2_fwd_complex; HEX1_no_1_fwd_complex; HEX1_no_2_fwd_complex; HEX1_no_3_fwd_complex; HEX1_no_4_fwd_complex; HEX4_no_1_fwd_complex; HEX4_no_2_fwd_complex; HEX4_no_3_fwd_complex; HEX4_no_4_fwd_complex; HEX7_no_1_fwd_complex; HEX7_no_2_fwd_complex; HEX7_no_3_fwd_complex; HEX7_no_4_fwd_complex; HISTP_no_1_fwd_complex; HISTRS_no_1_fwd_complex; HISTRSm_no_1_fwd_complex; HKYNH_no_1_fwd_complex; HMBS_no_1_fwd_complex; HMGCOAR_no_1_fwd_complex; HMGCOAR_no_1_rvs_complex; HMGCOAS_no_1_fwd_complex; HMGCOAS_no_1_rvs_complex; HPPKm_no_1_fwd_complex; HPROa_no_1_fwd_complex; HSDxi_no_1_fwd_complex; HSDyi_no_1_fwd_complex; HSERTA_no_1_fwd_complex; HSK_no_1_fwd_complex; HSTPT_no_1_fwd_complex; HXPRT_no_1_fwd_complex; HXPRT_no_2_fwd_complex; ICDHy_no_1_fwd_complex; ICL_no_1_fwd_complex.

Boundary reactions, cytoplasm, leaves the system: GLYCLTDy_no_1_fwd_complex; GLYCLTDy_no_1_rvs_complex; IG3PS_no_1_fwd_complex; IGPDH_no_1_fwd_complex; IGPS_no_1_fwd_complex; ILETA_no_1_fwd_complex; ILETA_no_1_rvs_complex; ILETRS_no_1_fwd_complex; ILETRSm_no_1_fwd_complex; IMPC_no_1_fwd_complex; IMPC_no_1_rvs_complex; IPDDI_no_1_fwd_complex; IPDDI_no_1_rvs_complex; IPMD_no_1_fwd_complex; IPPMIa_no_1_fwd_complex; IPPMIa_no_1_rvs_complex; IPPMIb_no_1_fwd_complex; IPPMIb_no_1_rvs_complex; IPPS_no_1_fwd_complex; KARA1im_no_1_fwd_complex; KYN_no_1_fwd_complex; KYN3OX_no_1_fwd_complex; LEUTA_no_1_fwd_complex; LEUTA_no_1_rvs_complex; LEUTRS_no_1_fwd_complex; LEUTRSm_no_1_fwd_complex; LNS14DM_no_1_fwd_complex; LNS14DM_no_2_fwd_complex; LNS14DM_no_3_fwd_complex; LNSTLS_no_1_fwd_complex; LYSTRS_no_1_fwd_complex; LYSTRSm_no_1_fwd_complex; MALS_no_1_fwd_complex; MALS_no_2_fwd_complex; MALSp_no_1_fwd_complex; MALtm_no_1_fwd_complex; MALtm_no_2_fwd_complex; MAN1PT_no_1_fwd_complex; MAN1PT_no_2_fwd_complex; MAN6PI_no_1_fwd_complex; MAN6PI_no_1_rvs_complex; MCITDm_no_1_fwd_complex; MCITDm_no_1_rvs_complex; MCOATA_no_1_fwd_complex; MCOATA_no_1_rvs_complex; MCOATAm_no_1_fwd_complex; MCOATAm_no_1_rvs_complex; MCOATAm_no_2_fwd_complex; MCOATAm_no_2_rvs_complex; MCOATAm_no_3_fwd_complex; MCOATAm_no_3_rvs_complex; MCOATAm_no_4_fwd_complex; MCOATAm_no_4_rvs_complex; MCOATAm_no_5_fwd_complex; MCOATAm_no_5_rvs_complex; MCOATAm_no_6_fwd_complex; MCOATAm_no_6_rvs_complex; MDH_no_1_fwd_complex; MDH_no_1_rvs_complex; MDHm_no_1_fwd_complex; MDHm_no_1_rvs_complex; MDHp_no_1_fwd_complex; MDHp_no_1_rvs_complex; MDRPD_no_1_fwd_complex; ME1m_no_1_fwd_complex; METAT_no_1_fwd_complex; METS_no_1_fwd_complex; METS_no_2_fwd_complex; METTRS_no_1_fwd_complex; METTRSm_no_1_fwd_complex; MEVK1_no_1_fwd_complex; MI1PP_no_1_fwd_complex; MOHMT_no_1_fwd_complex; MTHFD_no_1_fwd_complex; MTHFD_no_1_rvs_complex; MTHFD2i_no_1_fwd_complex; MTHFDm_no_1_fwd_complex; MTHFDm_no_1_rvs_complex; MTHFR3_no_1_fwd_complex; MTHFR3_no_2_fwd_complex; MTRI_no_1_fwd_complex; MTRI_no_1_rvs_complex; NADK_no_1_fwd_complex; NADK_no_2_fwd_complex; NADKm_no_1_fwd_complex; NADKm_no_2_fwd_complex; NADS1_no_1_fwd_complex; NAPRT_no_1_fwd_complex; NAPRTm_no_1_fwd_complex; NDP3_no_1_fwd_complex; NDP3_no_2_fwd_complex; NDPK1_no_1_fwd_complex; NDPK1_no_1_rvs_complex; NDPK1_no_2_fwd_complex; NDPK1_no_2_rvs_complex; NDPK2_no_1_fwd_complex; NDPK2_no_1_rvs_complex; NDPK3_no_1_fwd_complex; NDPK3_no_1_rvs_complex; NDPK4_no_1_fwd_complex; NDPK4_no_1_rvs_complex; NDPK5_no_1_fwd_complex; NDPK5_no_1_rvs_complex; NDPK5_no_2_fwd_complex; NDPK5_no_2_rvs_complex; NDPK6_no_1_fwd_complex; NDPK6_no_1_rvs_complex; NDPK7_no_1_fwd_complex; NDPK7_no_1_rvs_complex; NDPK8_no_1_fwd_complex; NDPK8_no_1_rvs_complex; NH4t_no_1_fwd_complex; NH4t_no_1_rvs_complex; NH4t_no_2_fwd_complex; NH4t_no_2_rvs_complex; NMNAT_no_1_fwd_complex; NMNATm_no_1_fwd_complex; NNAMr_no_1_fwd_complex; NNAMr_no_1_rvs_complex; NNAMrm_no_1_fwd_complex; NNAMrm_no_1_rvs_complex; NNAT_no_1_fwd_complex; NNATm_no_1_fwd_complex; NNDPR_no_1_fwd_complex; NTD4_no_1_fwd_complex; NTRLASE_no_1_fwd_complex; NTRLASE_no_2_fwd_complex; NTRLASE_no_3_fwd_complex; OAAt2m_no_1_fwd_complex; OCBTi_no_1_fwd_complex; OMCDC_no_1_fwd_complex; OMPDC_no_1_fwd_complex; ORNDC_no_1_fwd_complex; ORNt3m_no_1_fwd_complex; ORNt3m_no_2_fwd_complex; ORNTA_no_1_fwd_complex; ORNTACim_no_1_fwd_complex; ORPT_no_1_fwd_complex; ORPT_no_1_rvs_complex; PANTS_no_1_fwd_complex; PAPSR_no_1_fwd_complex; PC_no_1_fwd_complex; PDHcm_no_1_fwd_complex; PDHcm_no_2_fwd_complex; PDHcm_no_3_fwd_complex; PETHCT_no_1_fwd_complex; PETOHM_PP_no_1_fwd_complex; PFK_no_1_fwd_complex; PFK26_no_1_fwd_complex; PFK26_no_2_fwd_complex.